Glycerolipid metabolism in Campylobacter jejuni
Subsystem of 2572075.3 (emmamglass/Bacterial_Pathogens_GENRE_Database), a genome-scale metabolic model of Campylobacter jejuni. It holds 5 reactions and 7 genes.
The model file names no subsystems; reactions are grouped by the subsystem or pathway that their identifiers have in BiGG, VMH, KEGG or MetaCyc, so a group may be only a fragment of its pathway.
Identifiers like pom:MED152_04280 are KEGG genes, often of other species, which seem to stand in for this genome's matching genes.

reaction | equation | compartment | EC | gene rule | PMID
rxn06850_c: Phosphatidylglycerol:Membrane-Derived-Oligosaccharide-D-Glucose Glycerophosphotransferase | Diglucosyl-diacylglycerol + Phosphatidylglycerol <=> Glycerophosphoglycoglycerolipid + 1,2-Diacyl-sn-glycerol | cytosol | 2.7.8.20 | pom:MED152_04280 | -
rxn06139_c: ATP:1,2-diacylglycerol 3-phosphotransferase | 1,2-Diacyl-sn-glycerol + ATP <=> ADP + H+ + 1,2-diacyl-sn-glycerol 3-phosphate | cytosol | 2.7.1.107 | cjl:PJ17_01265 or apr:Apre_0330 | -
rxn06140_c: Acyl-Coa:1-Acyl-Sn-Glycerol-3-Phosphate 2-O-Acyltransferase | CoA + 2 H+ + 1,2-diacyl-sn-glycerol 3-phosphate <=> 1-Acyl-sn-glycerol 3-phosphate + Acyl-CoA | cytosol | 2.3.1.51 | cje:Cj0516 | -
rxn05901_c: acyl-CoA:sn-glycerol-3-phosphate 1-O-acyltransferase | Acyl-CoA + H+ + Glycerol-3-phosphate <=> 1-Acyl-sn-glycerol 3-phosphate + CoA | cytosol | 2.3.1.15 | cje:Cj0357c or cjs:CJS3_0315 | -
rxn06219_c: UDPglucose:1,2-diacylglycerol 3-D-glucosyltransferase | UDP-glucose + 1,2-Diacyl-sn-glycerol <=> Glcbeta1->3acyl2Gro + UDP | cytosol | 2.4.1.157, 2.4.1.336 | mpz:Marpi_0366 | -

Genes: cjl:PJ17_01265, apr:Apre_0330, cje:Cj0357c, cjs:CJS3_0315, pom:MED152_04280, cje:Cj0516, mpz:Marpi_0366